One subsystem of Path2Models BMID000000142348, a genome-scale metabolic model of Bordetella parapertussis (strain Bpp5): 18 reactions and 16 genes.
The model assigns no subsystems; reactions are grouped by the KEGG pathway of their KEGG reaction, so a group may be only a fragment of its pathway. Arrows are two-way because the pipeline did not curate directions.

reaction | equation | compartment | EC | gene rule | PMID
D-glycero-beta-D-manno-heptose-7-phosphate aldose-ketose-isomerase | sedoheptulose 7-phosphate(2-) <-> D-glycero-beta-D-manno-heptose 7-phosphate | intracellular | 5.3.1.28 | BN117_4117 | -
D-glycero-beta-D-manno-heptose 1,7-bisphosphate 7-phosphohydrolase | D-glycero-beta-D-manno-heptose 1,7-bisphosphate + H2O <-> D-glycero-beta-D-manno-heptose 1-phosphate + phosphate | intracellular | 3.1.3.82 | BN117_1021 | -
R05146 | (KDO)2-(lauroyl)-lipid IVA + holo-[acyl-carrier protein] <-> a dodecanoyl-[acp] + (KDO)2-lipid IVA | intracellular | 2.3.1.- | BN117_0189 or BN117_0190 | -
CMP-3-deoxy-D-manno-oct-2-ulosonate:(KDO)-lipid IVA 3-deoxy-D-manno-oct-2-ulosonate transferase | H(+) + CMP + (KDO)2-lipid IVA <-> (KDO)-lipid IVA + CMP-3-deoxy-D-manno-octulosonate | intracellular | 2.4.99.13 | BN117_0155 | -
CTP:3-deoxy-D-manno-octulosonate cytidylyltransferase | H(+) + diphosphate(3-) + CMP-3-deoxy-D-manno-octulosonate <-> CTP(3-) + 3-deoxy-D-manno-octulosonate | intracellular | 2.7.7.38 | BN117_1886 | -
3-Deoxy-D-manno-octulosonate-8-phosphate 8-phosphohydrolase | phosphate + 3-deoxy-D-manno-octulosonate <-> 8-phosphonato-3-deoxy-D-manno-oct-2-ulosonate(3-) + H2O | intracellular | 3.1.3.45 | BN117_4103 | -
phosphoenolpyruvate:D-arabinose-5-phosphate C-(1-carboxyvinyl)transferase (phosphate-hydrolysing, 2-carboxy-2-oxoethyl-forming) | D-arabinose 5-phosphate + H2O + phosphoenolpyruvate <-> 8-phosphonato-3-deoxy-D-manno-oct-2-ulosonate(3-) + phosphate | intracellular | 2.5.1.55, 4.1.2.16 | BN117_3218 | -
CMP-3-deoxy-D-manno-oct-2-ulosonate:lipid IVA 3-deoxy-D-manno-oct-2-ulosonate transferase | H(+) + (KDO)-lipid IVA + CMP <-> lipid IVA(4-) + CMP-3-deoxy-D-manno-octulosonate | intracellular | 2.4.99.12 | BN117_0155 | -
ATP:2,3,2',3'-tetrakis(3-hydroxytetradecanoyl)-D-glucosaminyl-beta-D-1,6-glucosaminyl-alpha-phosphate 4-O'-phosphotransferase | H(+) + lipid IVA(4-) + ADP <-> lipid A disaccharide + ATP | intracellular | 2.7.1.130 | BN117_1888 | -
UDP-2,3-bis(3-hydroxytetradecanoyl)glucosamine:2,3-bis-(3-hydroxytetradecanoyl)-alpha-D-glucosaminyl-1-phosphate 2,3-bis(3-hydroxytetradecanoyl)-glucosaminyltransferase | H(+) + lipid A disaccharide + UDP <-> UDP-2,3-bis(3-hydroxytetradecanoyl)-D-glucosamine(2-) + lipid X(2-) | intracellular | 2.4.1.182 | BN117_2451 | -
UDP-2,3-bis[(3R)-3-hydroxymyristoyl]-alpha-D-glucosamine 2,3-bis[(3R)-3-hydroxymyristoyl]-beta-D-glucosaminyl 1-phosphate phosphohydrolase | 2 H(+) + lipid X(2-) + UMP(2-) <-> UDP-2,3-bis(3-hydroxytetradecanoyl)-D-glucosamine(2-) + H2O | intracellular | 3.6.1.54 | BN117_1435 | -
(3R)-3-hydroxymyristoyl-[acyl-carrier protein]:UDP-3-O-[(3R)-3-hydroxymyristoyl]-alpha-D-glucosamine N-acetyltransferase | UDP-2,3-bis(3-hydroxytetradecanoyl)-D-glucosamine(2-) + holo-[acyl-carrier protein] <-> (3R)-3-Hydroxytetradecanoyl-[acyl-carrier protein] + UDP-3-O-[(3R)-3-hydroxytetradecanoyl]-D-glucosamine(1-) | intracellular | 2.3.1.191 | BN117_2448 | -
(R)-3-Hydroxytetradecanoly-[acyl-carrier-protein]:UDP-N-acetyl-glucosamine 3-O-(3-hydroxytetradecanoyl)transferase | UDP-3-O-[(3R)-3-hydroxytetradecanoyl]-N-acetyl-alpha-D-glucosamine + holo-[acyl-carrier protein] <-> (3R)-3-Hydroxytetradecanoyl-[acyl-carrier protein] + UDP-N-acetyl-alpha-D-glucosamine(2-) | intracellular | 2.3.1.129 | BN117_2450 | -
UDP-3-O-[(3R)-3-hydroxymyristoyl]-N-acetylglucosamine amidohydrolase | H2O + UDP-3-O-[(3R)-3-hydroxytetradecanoyl]-N-acetyl-alpha-D-glucosamine <-> UDP-3-O-[(3R)-3-hydroxytetradecanoyl]-D-glucosamine(1-) + acetate | intracellular | 3.5.1.108 | BN117_0938 | -
ATP:(KDO)-lipid IVA 3-deoxy-alpha-D-manno-oct-2-ulopyranose 4-phosphotransferase | H(+) + 4-phospho-(KDO)-lipid IVA + ADP <-> (KDO)-lipid IVA + ATP | intracellular | 2.7.1.166 | BN117_1708 | -
ADP-D-glycero-D-manno-heptose 6-epimerase | ADP-D-glycero-D-manno-heptose(2-) <-> ADP-L-glycero-beta-D-manno-heptose | intracellular | 5.1.3.20 | BN117_1663 | -
D-glycero-alpha-D-manno-heptose 1,7-bisphosphate 7-phosphohydrolase | H2O + D-glycero-alpha-D-manno-heptose 1,7-bisphosphate <-> D-glycero-alpha-D-manno-heptose 1-phosphate + phosphate | intracellular | 3.1.3.83 | BN117_1021 | -
D-glycero-alpha-D-manno-heptose 7-phosphate aldose-ketose-isomerase | sedoheptulose 7-phosphate(2-) <-> D-glycero-alpha-D-manno-heptose 7-phosphate | intracellular | 5.3.1.28 | BN117_4117 | -

Genes: BN117_1886, BN117_4103, BN117_1888, BN117_2451, BN117_4117, BN117_1021, BN117_0189, BN117_0190, BN117_0155, BN117_1663, BN117_1435, BN117_3218, BN117_2448, BN117_0938, BN117_2450, BN117_1708

Subsystem: Lipopolysaccharide biosynthesis